A KEGG organism pathway
Organism: Shigella flexneri 301 (serotype 2a) (Prokaryotes > Bacteria > Enterobacteria > Shigella) (part 6 of 9)
Projected from a reference pathway through KEGG orthologs, so not all of it need apply to this organism.

Reaction sequence 90 (genes listed for only part of it)
Step 1: L-Glutamate <=> 4-Aminobutanoate. L-Glutamate <=> 4-Aminobutanoate + CO2 (R00261, EC 4.1.1.15). Catalysed by glutamate decarboxylase: gadB, SF2498, gadA.
Step 2: 4-Aminobutanoate <=> Succinate semialdehyde. 4-Aminobutanoate + 2-Oxoglutarate <=> Succinate semialdehyde + L-Glutamate (R01648, EC 2.6.1.19). Catalysed by 4-aminobutyrate aminotransferase: goaG (SF1307); 4-aminobutyrate aminotransferase / (S)-3-amino-2-methylpropionate transaminase / 5-aminovalerate transaminase: gabT.
Step 3: Succinate semialdehyde <=> Succinate. Reaction R00713 or R00714. No gene is listed for this step.

Reaction sequence 91
Step 1: L-Glutamate <=> gamma-L-Glutamyl-L-cysteine. ATP + L-Glutamate + L-Cysteine <=> ADP + Orthophosphate + gamma-L-Glutamyl-L-cysteine (R00894, EC 6.3.2.2). Catalysed by glutamate---cysteine ligase / carboxylate-amine ligase: ybdK (SF0488).
Step 2: gamma-L-Glutamyl-L-cysteine <=> Glutathione. ATP + gamma-L-Glutamyl-L-cysteine + Glycine <=> ADP + Orthophosphate + Glutathione (R00497, EC 6.3.2.3). Catalysed by glutathione synthase: gshB (SF2938).

Reaction sequence 92 (genes listed for only part of it)
Step 1: Sedoheptulose 7-phosphate <=> D-glycero-alpha-D-manno-Heptose 7-phosphate (R09769, EC 5.3.1.28). Catalysed by D-sedoheptulose 7-phosphate isomerase: gmhA.
Step 2: D-glycero-alpha-D-manno-Heptose 7-phosphate <=> D-glycero-alpha-D-manno-Heptose 1,7-bisphosphate. Reaction R09770. No gene is listed for this step.
Step 3: D-glycero-alpha-D-manno-Heptose 1,7-bisphosphate <=> D-glycero-alpha-D-manno-Heptose 1-phosphate. D-glycero-alpha-D-manno-Heptose 1,7-bisphosphate + H2O <=> D-glycero-alpha-D-manno-Heptose 1-phosphate + Orthophosphate (R09771, EC 3.1.3.83). Catalysed by D-glycero-D-manno-heptose 1,7-bisphosphate phosphatase: yaeD.
Step 4: D-glycero-alpha-D-manno-Heptose 1-phosphate <=> GDP-D-glycero-alpha-D-manno-heptose. Reaction R09772. No gene is listed for this step.

Further reactions
* 3-Hydroxypropionyl-CoA <=> Propenoyl-CoA. 3-Hydroxypropionyl-CoA <=> Propenoyl-CoA + H2O (R03045, EC 4.2.1.17). Catalysed by 3-hydroxyacyl-CoA dehydrogenase / enoyl-CoA hydratase / 3-hydroxybutyryl-CoA epimerase: fadJ; 3-hydroxyacyl-CoA dehydrogenase / enoyl-CoA hydratase / 3-hydroxybutyryl-CoA epimerase / enoyl-CoA isomerase: fadB.
* Propenoyl-CoA <=> Propanoyl-CoA. Propanoyl-CoA + NADP+ <=> Propenoyl-CoA + NADPH + H+ (R00919, EC 1.3.1.-). Catalysed by acrylyl-CoA reductase (NADPH): yhdH (SF3291).
* (R)-Methylmalonyl-CoA <=> Succinyl-CoA (R00833, EC 5.4.99.2). Catalysed by methylmalonyl-CoA mutase: sbm (SF2902).
* Acetaldehyde <=> Acetyl-CoA. Acetaldehyde + CoA + NAD+ <=> Acetyl-CoA + NADH + H+ (R00228, EC 1.2.1.10). Catalysed by acetaldehyde dehydrogenase / alcohol dehydrogenase: adhE (SF1240).
* 3-Oxo-OPC8-CoA <=> OPC6-CoA. OPC6-CoA + Acetyl-CoA <=> CoA + 3-Oxo-OPC8-CoA (R07891, EC 2.3.1.16). Catalysed by acetyl-CoA acyltransferase: fadI, fadA.
* 3-Oxo-OPC6-CoA <=> OPC4-CoA. OPC4-CoA + Acetyl-CoA <=> CoA + 3-Oxo-OPC6-CoA (R07895, EC 2.3.1.16). Catalysed by acetyl-CoA acyltransferase: fadI, fadA.
* 3-Oxo-OPC4-CoA <=> (+)-7-Isojasmonic acid CoA. (+)-7-Isojasmonic acid CoA + Acetyl-CoA <=> CoA + 3-Oxo-OPC4-CoA (R07899, EC 2.3.1.16). Catalysed by acetyl-CoA acyltransferase: fadI, fadA.
* 2-Oxoglutarate <=> L-Glutamate. L-Glutamate + NADP+ + H2O <=> 2-Oxoglutarate + Ammonia + NADPH + H+ (R00248, EC 1.4.1.13, 1.4.1.4). Catalysed by glutamate dehydrogenase (NADP+): gdhA (SF1462); glutamate synthase (NADPH) large chain: gltB (SF3252); glutamate synthase (NADPH) small chain: gltD (SF3253).
* 5'-Methylthioadenosine <=> 5-Methylthio-D-ribose. 5'-Methylthioadenosine + H2O <=> Adenine + 5-Methylthio-D-ribose (R01401, EC 3.2.2.9). Catalysed by adenosylhomocysteine nucleosidase: pfs.
* 5'-Methylthioadenosine <=> S-Methyl-5-thio-D-ribose 1-phosphate. 5'-Methylthioadenosine + Orthophosphate <=> Adenine + S-Methyl-5-thio-D-ribose 1-phosphate (R01402, EC 2.4.2.28). Catalysed by purine-nucleoside/S-methyl-5'-thioadenosine phosphorylase / adenosine deaminase: yfiH.
* 4-Methylthio-2-oxobutanoic acid <=> L-Methionine. 4-Methylthio-2-oxobutanoic acid + L-Glutamate <=> L-Methionine + 2-Oxoglutarate (R07396, EC 2.6.1.57). Catalysed by aromatic-amino-acid transaminase: tyrB.
* trans-Anhydromevalonate 5-phosphate <=> Isopentenyl phosphate. trans-Anhydromevalonate 5-phosphate <=> Isopentenyl phosphate + CO2 (R12895, EC 4.1.1.126). Catalysed by flavin prenyltransferase: ubiX, padI.
* L-Lysine <=> D-Lysine (R00460, EC 5.1.1.10). Catalysed by amino-acid racemase: ygeA (SF2850).
* 2-Oxoadipate <=> (R)-2-Hydroxyglutarate. 2-Oxoadipate + Oxygen <=> (R)-2-Hydroxyglutarate + CO2 (R13011, EC 1.13.11.93). Catalysed by 2-oxoadipate dioxygenase/decarboxylase: SF1787.
* (R)-2-Hydroxyglutarate <=> 2-Oxoglutarate (R13036, EC 1.1.-.-). Catalysed by (R)-2-hydroxyglutarate dehydrogenase: ydiJ (SF1717).
* Hydroxypyruvate <=> D-Glycerate. D-Glycerate + NAD+ <=> Hydroxypyruvate + NADH + H+ (R01388, EC 1.1.1.81). Catalysed by glyoxylate/hydroxypyruvate/2-ketogluconate reductase: yiaE (SF3587).
* D-Glycerate <=> 2-Phospho-D-glycerate. D-Glycerate + ATP <=> 2-Phospho-D-glycerate + ADP (R08572, EC 2.7.1.165). Catalysed by glycerate 2-kinase: yhaD (SF3161).
* 2-Phosphoglycolate <=> Glycolate. 2-Phosphoglycolate + H2O <=> Glycolate + Orthophosphate (R01334, EC 3.1.3.18). Catalysed by phosphoglycolate phosphatase: gph (SF3403).
* Glycolate + Oxygen <=> Glyoxylate + Hydrogen peroxide (R00475, EC 1.1.3.15). Catalysed by glycolate dehydrogenase FAD-binding subunit: SF3017a.
* Hydroxypyruvate <=> D-Glycerate. D-Glycerate + NADP+ <=> Hydroxypyruvate + NADPH + H+ (R01392, EC 1.1.1.79, 1.1.1.81). Catalysed by glyoxylate/hydroxypyruvate/2-ketogluconate reductase: yiaE.
* Uridine <=> alpha-D-Ribose 1-phosphate. Uridine + Orthophosphate <=> Uracil + alpha-D-Ribose 1-phosphate (R01876, EC 2.4.2.2, 2.4.2.3). Catalysed by uridine phosphorylase: udp (SF3909); purine/pyrimidine-nucleoside phosphorylase: yaiE.
* D-Ribulose 1-phosphate <=> Glycerone phosphate. D-Ribulose 1-phosphate <=> Glycerone phosphate + Glycolaldehyde (R12696, EC 4.1.2.17). Catalysed by L-fuculose-phosphate aldolase: fucA (SF2814).
* beta-D-Glucuronoside <=> D-Glucuronate. H2O + beta-D-Glucuronoside <=> D-Glucuronate + Alcohol (R01478, EC 3.2.1.31). Catalysed by beta-glucuronidase: uidA (SF1640).
* D-Xylulose <=> D-Xylulose 5-phosphate. ATP + D-Xylulose <=> ADP + D-Xylulose 5-phosphate (R01639, EC 2.7.1.17). Catalysed by xylulokinase: xylB (SF3608).
* trans-Cinnamate <=> cis-3-(3-Carboxyethenyl)-3,5-cyclohexadiene-1,2-diol. trans-Cinnamate + Oxygen + NADH + H+ <=> cis-3-(3-Carboxyethenyl)-3,5-cyclohexadiene-1,2-diol + NAD+ (R06783, EC 1.14.12.19). Catalysed by 3-phenylpropionate/trans-cinnamate dioxygenase subunit alpha: hcaA1 (SF2585); 3-phenylpropionate/trans-cinnamate dioxygenase subunit beta: hcaA2 (SF2586); 3-phenylpropionate/trans-cinnamate dioxygenase ferredoxin component: hcaC (SF2587).
* cis-3-(3-Carboxyethenyl)-3,5-cyclohexadiene-1,2-diol <=> trans-2,3-Dihydroxycinnamate. cis-3-(3-Carboxyethenyl)-3,5-cyclohexadiene-1,2-diol + NAD+ <=> trans-2,3-Dihydroxycinnamate + NADH + H+ (R06785, EC 1.3.1.87). Catalysed by 2,3-dihydroxy-2,3-dihydrophenylpropionate dehydrogenase: hcaB (SF2588).
* (GlcA)2 (GlcNAc)1 (S)1 <=> (GlcA)1 (GlcNAc)1 (S)1. G13040 + H2O <=> G09660 + D-Glucuronate (R07818, EC 3.2.1.31). Catalysed by beta-glucuronidase: uidA.
* 5-Carboxy-2-pentenoyl-CoA <=> (3S)-3-Hydroxyadipyl-CoA. 5-Carboxy-2-pentenoyl-CoA + H2O <=> (3S)-3-Hydroxyadipyl-CoA (R06942, EC 4.2.1.17). Catalysed by 3-hydroxyacyl-CoA dehydrogenase / enoyl-CoA hydratase / 3-hydroxybutyryl-CoA epimerase: fadJ; 3-hydroxyacyl-CoA dehydrogenase / enoyl-CoA hydratase / 3-hydroxybutyryl-CoA epimerase / enoyl-CoA isomerase: fadB.
* (3S)-3-Hydroxyadipyl-CoA <=> 3-Oxoadipyl-CoA. (3S)-3-Hydroxyadipyl-CoA + NAD+ <=> 3-Oxoadipyl-CoA + NADH + H+ (R06941, EC 1.1.1.35). Catalysed by 3-hydroxyacyl-CoA dehydrogenase / enoyl-CoA hydratase / 3-hydroxybutyryl-CoA epimerase: fadJ; 3-hydroxyacyl-CoA dehydrogenase / enoyl-CoA hydratase / 3-hydroxybutyryl-CoA epimerase / enoyl-CoA isomerase: fadB.
* 3-Oxoadipyl-CoA <=> Succinyl-CoA. Succinyl-CoA + Acetyl-CoA <=> CoA + 3-Oxoadipyl-CoA (R00829, EC 2.3.1.16). Catalysed by acetyl-CoA acyltransferase: fadI, fadA.
* 3,4-Dihydroxy-L-phenylalanine <=> 4,5-seco-Dopa. 3,4-Dihydroxy-L-phenylalanine + Oxygen <=> 4,5-seco-Dopa (R08836, EC 1.13.11.-). Catalysed by 4,5-DOPA dioxygenase extradiol: ygiD (SF3079).
* Coproporphyrin III <=> Fe-coproporphyrin III. Fe-coproporphyrin III + 2 H+ <=> Coproporphyrin III + Fe2+ (R11329, EC 4.99.1.9). Catalysed by protoporphyrin/coproporphyrin ferrochelatase: hemH.
* L-Leucine <=> 4-Methyl-2-oxopentanoate. L-Leucine + 2-Oxoglutarate <=> 4-Methyl-2-oxopentanoate + L-Glutamate (R01090, EC 2.6.1.42). Catalysed by branched-chain amino acid aminotransferase: ilvE.
* Oxaloacetate <=> L-Aspartate. L-Aspartate + 2-Oxoglutarate <=> Oxaloacetate + L-Glutamate (R00355, EC 2.6.1.1). Catalysed by aspartate aminotransferase: aspC.
* Pyruvate <=> L-Alanine. L-Alanine + 2-Oxoglutarate <=> Pyruvate + L-Glutamate (R00258, EC 2.6.1.2). Catalysed by alanine-synthesizing transaminase: SF2366.
* N-Acetyl-L-citrulline <=> L-Citrulline. N-Acetyl-L-citrulline + H2O <=> Acetate + L-Citrulline (R09107, EC 3.5.1.16). Catalysed by acetylornithine deacetylase: argE.
* Anthraniloyl-CoA <=> 2-Methylquinolin-4-ol. Anthraniloyl-CoA + 2 Malonyl-CoA <=> 2-Methylquinolin-4-ol + 3 CO2 + 3 CoA (R12049, EC 2.3.1.-). Catalysed by acyl carrier protein: acp (CP0124), acpP (SF1098), SF3023.
* Indoleglycerol phosphate <=> Indole. Indoleglycerol phosphate <=> Indole + D-Glyceraldehyde 3-phosphate (R02340, EC 4.2.1.20). Catalysed by tryptophan synthase alpha chain: trpA; tryptophan synthase beta chain: trpB.
* 5,10-Methylenetetrahydrofolate <=> 5-Methyltetrahydrofolate. 5-Methyltetrahydrofolate + NAD+ <=> 5,10-Methylenetetrahydrofolate + NADH + H+ (R07168, EC 1.5.1.54). Catalysed by methylenetetrahydrofolate reductase (NADH): metF (SF4019).
* 2-Dehydro-3-deoxy-D-galactonate <=> 2-Dehydro-3-deoxy-6-phospho-D-galactonate. ATP + 2-Dehydro-3-deoxy-D-galactonate <=> ADP + 2-Dehydro-3-deoxy-6-phospho-D-galactonate (R03387, EC 2.7.1.58). Catalysed by 2-dehydro-3-deoxygalactonokinase: dgoK (SF3770).
* Thiamin monophosphate <=> Thiamine. Thiamin monophosphate + H2O <=> Thiamine + Orthophosphate (R02135, EC 3.1.3.1, 3.1.3.100). Catalysed by alkaline phosphatase: phoA; ribosome biogenesis GTPase / thiamine phosphate phosphatase: yjeQ (SF4320).
* Uracil <=> 5,6-Dihydrouracil. 5,6-Dihydrouracil + NAD+ <=> Uracil + NADH + H+ (R00977, EC 1.3.1.1). Catalysed by dihydropyrimidine dehydrogenase (NAD+) subunit PreT: SF2231.
* Thymine <=> (R)-5,6-Dihydrothymine. (R)-5,6-Dihydrothymine + NAD+ <=> Thymine + NADH + H+ (R11026, EC 1.3.1.1). Catalysed by dihydropyrimidine dehydrogenase (NAD+) subunit PreT: SF2231.
* 5-Hydroxyisourate <=> 5-Hydroxy-2-oxo-4-ureido-2,5-dihydro-1H-imidazole-5-carboxylate. 5-Hydroxyisourate + H2O <=> 5-Hydroxy-2-oxo-4-ureido-2,5-dihydro-1H-imidazole-5-carboxylate (R06601, EC 3.5.2.17). Catalysed by 5-hydroxyisourate hydrolase: SF2017.
* L-Threonine <=> 2-Oxobutanoate. L-Threonine <=> 2-Oxobutanoate + Ammonia (R00996, EC 4.3.1.19). Catalysed by threonine dehydratase: tdcB (SF3157), ilvA (SF3847).
* 7,8-Dihydroneopterin 3'-triphosphate <=> 6-Pyruvoyltetrahydropterin. 7,8-Dihydroneopterin 3'-triphosphate <=> 6-Pyruvoyltetrahydropterin + Triphosphate (R04286, EC 4.2.3.12). Catalysed by 6-pyruvoyltetrahydropterin/6-carboxytetrahydropterin synthase: ygcM.
* N-Acetyl-D-mannosamine <=> N-Acetyl-D-mannosamine 6-phosphate. ATP + N-Acetyl-D-mannosamine <=> ADP + N-Acetyl-D-mannosamine 6-phosphate (R02705, EC 2.7.1.60). Catalysed by N-acylmannosamine kinase: yhcI (SF3258).
* Ammonia <=> L-Glutamine. ATP + L-Glutamate + Ammonia <=> ADP + Orthophosphate + L-Glutamine (R00253, EC 6.3.1.2). Catalysed by glutamine synthetase: glnA (SF3940).
* (2R)-3-Sulfolactate <=> 3-Sulfopyruvate. (2R)-3-Sulfolactate + NAD+ <=> 3-Sulfopyruvate + NADH + H+ (R07136, EC 1.1.1.37). Catalysed by malate dehydrogenase: mdh.
* Reduced FMN <=> FMN. Reduced FMN + NAD+ <=> FMN + NADH + H+ (R05705, EC 1.5.1.36, 1.5.1.41). Catalysed by flavin reductase (NADH): hpaC (SF4373); NAD(P)H-flavin reductase: fre (SF3920).
* 1-Dephospho-KDO2-lipid A <=> 1-PEtN-KDO2-lipid A. Phosphatidylethanolamine + 1-Dephospho-KDO2-lipid A <=> Diacylglycerol + 1-PEtN-KDO2-lipid A (R12202, EC 2.7.8.43). Catalysed by lipid A ethanolaminephosphotransferase: yjdB (SF4109).
* L-Serine <=> Pyruvate. L-Serine <=> Pyruvate + Ammonia (R00220, EC 4.3.1.17, 4.3.1.19). Catalysed by L-serine dehydratase: sdaA (SF1414), sdaB (SF2811), SF3152; threonine dehydratase: tdcB, ilvA.
* 8-Amino-7-(carboxyamino)nonanoate <=> Dethiobiotin. 8-Amino-7-(carboxyamino)nonanoate + ATP <=> Dethiobiotin + ADP + Orthophosphate (R12934, EC 6.3.3.3). Catalysed by dethiobiotin synthetase: bioD.
* Decaprenol phosphate + UDP-N-acetyl-D-glucosamine <=> GlcNAc-pyrophosphoryldecaprenol. UDP-N-acetyl-D-glucosamine + Decaprenol phosphate <=> UMP + GlcNAc-pyrophosphoryldecaprenol (R12075, EC 2.7.8.35). Catalysed by UDP-GlcNAc:undecaprenyl-phosphate/decaprenyl-phosphate GlcNAc-1-phosphate transferase: rfe (SF3858).
* S-Adenosyl-L-methionine <=> S-Adenosyl-L-homocysteine. S-Adenosyl-L-methionine + DNA cytosine <=> S-Adenosyl-L-homocysteine + 5-Methylcytosine in DNA (R04858, EC 2.1.1.37). Catalysed by DNA (cytosine-5)-methyltransferase 1: dcm (SF2005).
* 1D-myo-Inositol 3-phosphate <=> myo-Inositol. 1D-myo-Inositol 3-phosphate + H2O <=> myo-Inositol + Orthophosphate (R01187, EC 3.1.3.25). Catalysed by myo-inositol-1(or 4)-monophosphatase: suhB (SF2580).
* 6-Phospho-D-gluconate <=> 2-Dehydro-3-deoxy-6-phospho-D-gluconate. 6-Phospho-D-gluconate <=> 2-Dehydro-3-deoxy-6-phospho-D-gluconate + H2O (R02036, EC 4.2.1.12). Catalysed by phosphogluconate dehydratase: edd (SF1861).
* (S)-Malate <=> Pyruvate + CO2. (S)-Malate + NADP+ <=> Pyruvate + CO2 + NADPH + H+ (R00216, EC 1.1.1.40). Catalysed by malate dehydrogenase (oxaloacetate-decarboxylating)(NADP+): SF2505.
* sn-Glycerol 3-phosphate <=> 1-Acyl-sn-glycerol 3-phosphate. sn-Glycerol 3-phosphate + Acyl-CoA <=> 1-Acyl-sn-glycerol 3-phosphate + CoA (R00851, EC 2.3.1.15). Catalysed by glycerol-3-phosphate O-acyltransferase: plsB (SF4164).
* 1-Acyl-sn-glycerol 3-phosphate <=> Phosphatidate. Phosphatidate + CoA <=> 1-Acyl-sn-glycerol 3-phosphate + Acyl-CoA (R02241, EC 2.3.1.51). Catalysed by 1-acyl-sn-glycerol-3-phosphate acyltransferase: plsC (SF3062).
* (S)-1-Pyrroline-5-carboxylate <=> L-Proline. L-Proline + NAD+ <=> (S)-1-Pyrroline-5-carboxylate + NADH + H+ (R01248, EC 1.5.1.2). Catalysed by pyrroline-5-carboxylate reductase: proC.
* 1,6-Anhydro-N-acetyl-beta-muramate <=> N-Acetylmuramic acid 6-phosphate. ATP + 1,6-Anhydro-N-acetyl-beta-muramate + H2O <=> ADP + N-Acetylmuramic acid 6-phosphate (R12755, EC 2.7.1.170). Catalysed by anhydro-N-acetylmuramic acid kinase: anmK (SF1667).
* Prephenate <=> L-Arogenate. Oxaloacetate + L-Arogenate <=> L-Aspartate + Prephenate (R01731, EC 2.6.1.57). Catalysed by aromatic-amino-acid transaminase: tyrB.
* alpha-D-Glucose 6-phosphate <=> D-Glucose 1-phosphate. D-Glucose 1-phosphate <=> alpha-D-Glucose 6-phosphate (R00959, EC 5.4.2.2). Catalysed by phosphoglucomutase: pgm.
* Pectin <=> Pectate. Pectin + n H2O <=> n Methanol + Pectate (R02362, EC 3.1.1.11). Catalysed by pectinesterase: ybhC (SF0893).
* L-Ornithine <=> D-Ornithine (R00672, EC 5.1.1.10). Catalysed by amino-acid racemase: ygeA.
* L-Arogenate <=> L-Phenylalanine. L-Arogenate <=> L-Phenylalanine + H2O + CO2 (R00691, EC 4.2.1.51). Catalysed by chorismate mutase / prephenate dehydratase: pheA.
* N-Acetyl-D-glucosamine <=> N-Acetyl-D-glucosamine 6-phosphate. ATP + N-Acetyl-D-glucosamine <=> ADP + N-Acetyl-D-glucosamine 6-phosphate (R01201, EC 2.7.1.59). Catalysed by N-acetylglucosamine kinase: ycfX (SF1123).
* L-Ornithine <=> Putrescine. L-Ornithine <=> Putrescine + CO2 (R00670, EC 4.1.1.17). Catalysed by ornithine decarboxylase: speC (SF2962).
* Hexadecanoic acid <=> Palmitoyl-CoA. ATP + Hexadecanoic acid + CoA <=> AMP + Palmitoyl-CoA + Diphosphate (R01280, EC 6.2.1.3). Catalysed by long-chain-fatty-acid---CoA ligase: fadD (SF1423).
* Ubiquinone + NADH + H+ => Ubiquinol + NAD+. Ubiquinone + NADH + H+ + 4 H+ <=> Ubiquinol + NAD+ + 4 H+ (R11945, EC 7.1.1.2). Catalysed by NADH-quinone oxidoreductase subunit A: nuoA (SF2364); NADH-quinone oxidoreductase subunit B: nuoB (SF2363); NADH-quinone oxidoreductase subunit E: nuoE (SF2361); NADH-quinone oxidoreductase subunit F: nuoF (SF2360); NADH-quinone oxidoreductase subunit G: nuoG (SF2359); NADH-quinone oxidoreductase subunit H: nuoH (SF2358); NADH-quinone oxidoreductase subunit I: nuoI (SF2357); NADH-quinone oxidoreductase subunit J: nuoJ (SF2356); NADH-quinone oxidoreductase subunit K: nuoK (SF2355); NADH-quinone oxidoreductase subunit L: nuoL (SF2354); NADH-quinone oxidoreductase subunit M: nuoM (SF2353); NADH-quinone oxidoreductase subunit N: nuoN (SF2352); NADH-quinone oxidoreductase subunit C/D: nuoC (SF2362).
* D-Ribose 5-phosphate <=> 5-Phospho-alpha-D-ribose 1-diphosphate. ATP + D-Ribose 5-phosphate <=> AMP + 5-Phospho-alpha-D-ribose 1-diphosphate (R01049, EC 2.7.6.1). Catalysed by ribose-phosphate pyrophosphokinase: prsA (SF1210).
* 2-Oxoadipate <=> Glutaryl-CoA. 2-Oxoadipate + CoA + NAD+ <=> Glutaryl-CoA + CO2 + NADH + H+ (R01933, EC 1.2.1.-). Catalysed by dihydrolipoyl dehydrogenase: lpdA; 2-oxoglutarate dehydrogenase E2 component (dihydrolipoamide succinyltransferase): sucB.
* Malonyl-[acyl-carrier protein] + Hexadecanoyl-[acp] <=> 3-Oxostearoyl-[acp]. Hexadecanoyl-[acp] + Malonyl-[acyl-carrier protein] <=> 3-Oxostearoyl-[acp] + Acyl-carrier protein + CO2 (R07762, EC 2.3.1.179, 2.3.1.41). Catalysed by 3-oxoacyl-[acyl-carrier-protein] synthase I: fabB; 3-oxoacyl-[acyl-carrier-protein] synthase II: fabF.
* 3-Oxostearoyl-[acp] <=> (3R)-3-Hydroxyoctadecanoyl-[acyl-carrier protein]. 3-Oxostearoyl-[acp] + NADPH + H+ <=> (3R)-3-Hydroxyoctadecanoyl-[acyl-carrier protein] + NADP+ (R07763, EC 1.1.1.100). Catalysed by 3-oxoacyl-[acyl-carrier protein] reductase: fabG.
* (3R)-3-Hydroxyoctadecanoyl-[acyl-carrier protein] <=> (2E)-Octadecenoyl-[acp]. (3R)-3-Hydroxyoctadecanoyl-[acyl-carrier protein] <=> (2E)-Octadecenoyl-[acp] + H2O (R07764, EC 2.3.1.-, 4.2.1.-). Catalysed by 3-hydroxyacyl-[acyl-carrier-protein] dehydratase: fabZ.
* (2E)-Octadecenoyl-[acp] <=> Octadecanoyl-[acyl-carrier protein]. (2E)-Octadecenoyl-[acp] + NADH + H+ <=> Octadecanoyl-[acyl-carrier protein] + NAD+ (R07765, EC 1.3.1.9). Catalysed by enoyl-[acyl-carrier protein] reductase I: fabI.
* Retinol <=> Retinal. Retinol + NAD+ <=> Retinal + NADH + H+ (R02124, EC 1.1.1.1). Catalysed by alcohol dehydrogenase, propanol-preferring: adhP (SF1747).
* CoA <=> Acyl-carrier protein. CoA + Apo-[acyl-carrier protein] <=> Adenosine 3',5'-bisphosphate + Acyl-carrier protein (R01625, EC 2.7.8.7, 2.7.8.-). Catalysed by holo-[acyl-carrier protein] synthase: acpS (SF2625); enterobactin synthetase component D / holo-[acyl-carrier protein] synthase: entD (SF0495); 4'-phosphopantetheinyl transferase: yhhU (SF3493).
* Pantetheine 4'-phosphate <=> Dephospho-CoA. Dephospho-CoA + H2O <=> Pantetheine 4'-phosphate + AMP (R03036, EC 3.6.1.9). Catalysed by nucleoside triphosphate diphosphatase: mazG (SF2796).
* (S)-3-Hydroxybutanoyl-CoA <=> (R)-3-Hydroxybutanoyl-CoA (R03276, EC 5.1.2.3). Catalysed by 3-hydroxyacyl-CoA dehydrogenase / enoyl-CoA hydratase / 3-hydroxybutyryl-CoA epimerase: fadJ; 3-hydroxyacyl-CoA dehydrogenase / enoyl-CoA hydratase / 3-hydroxybutyryl-CoA epimerase / enoyl-CoA isomerase: fadB.
* 3-Oxopropanoate <=> beta-Alanine. beta-Alanine + 2-Oxoglutarate <=> 3-Oxopropanoate + L-Glutamate (R00908, EC 2.6.1.19). Catalysed by 4-aminobutyrate aminotransferase: goaG; 4-aminobutyrate aminotransferase / (S)-3-amino-2-methylpropionate transaminase / 5-aminovalerate transaminase: gabT.
* Propanoyl-CoA <=> Propanoyl phosphate. Propanoyl-CoA + Orthophosphate <=> Propanoyl phosphate + CoA (R00921, EC 2.3.1.8). Catalysed by phosphate acetyltransferase: pta.
* Propanoyl-CoA <=> (S)-Methylmalonyl-CoA. (S)-Methylmalonyl-CoA <=> Propanoyl-CoA + CO2 (R00923, EC 4.1.1.-). Catalysed by methylmalonyl-CoA decarboxylase: ygfG (SF2904).
* Propanoyl-CoA <=> 2-Methylacetoacetyl-CoA. Propanoyl-CoA + Acetyl-CoA <=> CoA + 2-Methylacetoacetyl-CoA (R00927, EC 2.3.1.16). Catalysed by acetyl-CoA acyltransferase: fadI, fadA.
* 2,5-Dichloro-4-oxohex-2-enedioate <=> 2,5-Dichloro-carboxymethylenebut-2-en-4-olide. 2,5-Dichloro-carboxymethylenebut-2-en-4-olide + H2O <=> 2,5-Dichloro-4-oxohex-2-enedioate (R06835, EC 3.1.1.45). Catalysed by carboxymethylenebutenolidase: SF3046, SF3908.
* Fumarate <=> L-Aspartate. L-Aspartate <=> Fumarate + Ammonia (R00490, EC 4.3.1.1). Catalysed by aspartate ammonia-lyase: aspA (SF4293).
* L-Glutamate <=> L-Glutamine. L-Glutamine + H2O <=> L-Glutamate + Ammonia (R00256, EC 3.5.1.2, 6.3.5.5). Catalysed by glutaminase: ybaS (SF0430), yneH (SF1569); carbamoyl-phosphate synthase large subunit: carB; carbamoyl-phosphate synthase small subunit: carA.
* 2-Oxoglutaramate <=> 2-Oxoglutarate. 2-Oxoglutaramate + H2O <=> 2-Oxoglutarate + Ammonia (R00269, EC 3.5.1.3). Catalysed by omega-amidase: yafV (SF0269).
* L-Glutamate <=> D-Glutamate (R00260, EC 5.1.1.3). Catalysed by glutamate racemase: SF2500, murI (SF4049).
* 2-Oxoglutarate <=> L-Glutamate. 2 L-Glutamate + NADP+ <=> L-Glutamine + 2-Oxoglutarate + NADPH + H+ (R00114, EC 1.4.1.13). Catalysed by glutamate synthase (NADPH) large chain: gltB; glutamate synthase (NADPH) small chain: gltD.
* Glyoxylate <=> 2-Hydroxy-3-oxopropanoate. 2 Glyoxylate <=> 2-Hydroxy-3-oxopropanoate + CO2 (R00013, EC 4.1.1.47). Catalysed by tartronate-semialdehyde synthase: gcl (SF0446).
* Glyoxylate <=> Glycolate. Glycolate + NADP+ <=> Glyoxylate + NADPH + H+ (R00465, EC 1.1.1.79). Catalysed by glyoxylate/hydroxypyruvate/2-ketogluconate reductase: yiaE.
* (4R)-4-Hydroxy-2-oxoglutarate <=> L-erythro-4-Hydroxyglutamate. L-erythro-4-Hydroxyglutamate + 2-Oxoglutarate <=> (4R)-4-Hydroxy-2-oxoglutarate + L-Glutamate (R05052, EC 2.6.1.1). Catalysed by aspartate aminotransferase: aspC.
* Glyoxylate <=> Glycolate. Glycolate + Acceptor <=> Glyoxylate + Reduced acceptor (R00476, EC 1.1.99.14). Catalysed by glycolate dehydrogenase FAD-binding subunit: SF3017a.
* Glycolaldehyde <=> Glycolate. Glycolaldehyde + NAD+ + H2O <=> Glycolate + NADH + H+ (R01333, EC 1.2.1.21). Catalysed by lactaldehyde dehydrogenase / glycolaldehyde dehydrogenase: aldA (SF1797).
* Pyridoxine <=> Pyridoxine phosphate. ATP + Pyridoxine <=> ADP + Pyridoxine phosphate (R01909, EC 2.7.1.35). Catalysed by pyridoxine kinase: pdxY (SF1661), pdxK (SF2473).
* Glycine <=> L-2-Amino-3-oxobutanoic acid. Acetyl-CoA + Glycine <=> CoA + L-2-Amino-3-oxobutanoic acid (R00371, EC 2.3.1.29). Catalysed by glycine C-acetyltransferase: kbl (SF3657).
* Glycine <=> L-Threonine. L-Threonine <=> Glycine + Acetaldehyde (R00751, EC 4.1.2.48). Catalysed by threonine aldolase: ybjU (SF0825).
* L-Threonine <=> L-2-Amino-3-oxobutanoic acid. L-Threonine + NAD+ <=> L-2-Amino-3-oxobutanoic acid + NADH + H+ (R01465, EC 1.1.1.103). Catalysed by threonine 3-dehydrogenase: tdh (SF3656).
* Ammonia <=> Hydroxylamine. Ammonia + NAD+ + H2O <=> Hydroxylamine + NADH + H+ (R00143, EC 1.7.99.1). Catalysed by hydroxylamine reductase: ybjW (SF0828).
* Ammonia <=> Carbamoyl phosphate. ATP + Ammonia + HCO3- <=> ADP + Carbamoyl phosphate + H2O (R00150, EC 2.7.2.2). Catalysed by carbamate kinase: arcC (SF0452).
* Pyruvate <=> (S)-Lactate. (S)-Lactate + 2 Ferricytochrome c <=> Pyruvate + 2 Ferrocytochrome c + 2 H+ (R00196, EC 1.1.2.3). Catalysed by L-lactate dehydrogenase (cytochrome): lldD (SF3644).
* Acetaldehyde <=> Acetate. Acetaldehyde + NADP+ + H2O <=> Acetate + NADPH + H+ (R00711, EC 1.2.1.-). Catalysed by aldehyde dehydrogenase: aldB (SF3626).
* (R)-Lactate <=> Methylglyoxal. (R)-Lactate <=> Methylglyoxal + H2O (R09796, EC 4.2.1.130). Catalysed by D-lactate dehydratase / protein deglycase: yedU (SF2014).
* Methylglyoxal <=> Pyruvate. Methylglyoxal + NAD+ + H2O <=> Pyruvate + NADH + H+ (R00203, EC 1.2.1.22). Catalysed by lactaldehyde dehydrogenase / glycolaldehyde dehydrogenase: aldA.
* Acetyl phosphate <=> Acetate. Acetyl phosphate + H2O <=> Acetate + Orthophosphate (R00317, EC 3.6.1.7). Catalysed by acylphosphatase: SF0969.
* Pyruvate <=> Acetyl-CoA. Acetyl-CoA + Formate <=> CoA + Pyruvate (R00212, EC 2.3.1.54). Catalysed by formate C-acetyltransferase: pflB (SF0898), tdcE (SF3154).
* Pyruvate <=> (R)-Lactate. (R)-Lactate + NAD+ <=> Pyruvate + NADH + H+ (R00704, EC 1.1.1.28). Catalysed by D-lactate dehydrogenase (quinone): dld (SF2218); D-lactate dehydrogenase: ldhA (SF1814).
* Pyruvate <=> L-Cysteine. L-Cysteine + H2O <=> Hydrogen sulfide + Pyruvate + Ammonia (R00782, EC 4.4.1.13). Catalysed by cysteine-S-conjugate beta-lyase: metC; cysteine-S-conjugate beta-lyase: malY.
* L-Cystine <=> Thiocysteine. L-Cystine + H2O <=> Pyruvate + Ammonia + Thiocysteine (R02408, EC 4.4.1.13). Catalysed by cysteine-S-conjugate beta-lyase: metC; cysteine-S-conjugate beta-lyase: malY.
* L-Cysteate <=> 3-Sulfopyruvate. L-Cysteate + 2-Oxoglutarate <=> 3-Sulfopyruvate + L-Glutamate (R02433, EC 2.6.1.1). Catalysed by aspartate aminotransferase: aspC.
* D-Alanine <=> D-Alanyl-D-alanine. ATP + 2 D-Alanine <=> ADP + Orthophosphate + D-Alanyl-D-alanine (R01150, EC 6.3.2.4). Catalysed by D-alanine-D-alanine ligase: ddl (SF0089), ddl (SF0232).
* L-Cysteine <=> D-Cysteine (R00903, EC 5.1.1.10). Catalysed by amino-acid racemase: ygeA.
* D-Cysteine <=> Pyruvate. D-Cysteine + H2O <=> Hydrogen sulfide + Ammonia + Pyruvate (R01874, EC 4.4.1.15). Catalysed by D-cysteine desulfhydrase: yedO (SF1962).
* Pyruvate <=> Acetate. Pyruvate + Ubiquinone + H2O <=> Acetate + Ubiquinol + CO2 (R03145, EC 1.2.5.1). Catalysed by pyruvate dehydrogenase (quinone): poxB (SF0826).
* 3-Sulfinylpyruvate <=> 3-Sulfino-L-alanine. 3-Sulfino-L-alanine + 2-Oxoglutarate <=> 3-Sulfinylpyruvate + L-Glutamate (R02619, EC 2.6.1.1). Catalysed by aspartate aminotransferase: aspC.
* L-Cysteine + [Enzyme]-cysteine <=> [Enzyme]-S-sulfanylcysteine. [Enzyme]-cysteine + L-Cysteine <=> [Enzyme]-S-sulfanylcysteine + L-Alanine (R07460, EC 2.8.1.7). Catalysed by cysteine desulfurase: yfhO (SF2577).
* 3-Sulfino-L-alanine <=> Hypotaurine. 3-Sulfino-L-alanine <=> Hypotaurine + CO2 (R02466, EC 4.1.1.15). Catalysed by glutamate decarboxylase: gadB, SF2498, gadA.
* Taurine <=> L-Cysteate. L-Cysteate <=> Taurine + CO2 (R01682, EC 4.1.1.15). Catalysed by glutamate decarboxylase: gadB, SF2498, gadA.
* Pyruvate <=> (R)-Lactate. (R)-Lactate + Quinone <=> Pyruvate + Hydroquinone (R11591, EC 1.1.5.12). Catalysed by D-lactate dehydrogenase (quinone): dld.
* Mercaptopyruvate <=> L-Cysteine. L-Cysteine + 2-Oxoglutarate <=> Mercaptopyruvate + Glutamate (R00896, EC 2.6.1.1). Catalysed by aspartate aminotransferase: aspC.
* Methylglyoxal <=> Hydroxyacetone. Methylglyoxal + NADPH + H+ <=> Hydroxyacetone + NADP+ (R02528, EC 1.1.1.-). Catalysed by NADP-dependent alcohol dehydrogenase: yqhD (SF3055).
* Methylglyoxal <=> Hydroxyacetone. Methylglyoxal + NADH + H+ <=> Hydroxyacetone + NAD+ (R10718, EC 1.1.1.-). Catalysed by methylglyoxal reductase: SF1452.
* Phosphoenolpyruvate <=> Pyruvate. Nucleoside triphosphate + Pyruvate <=> NDP + Phosphoenolpyruvate (R02320, EC 2.7.1.40). Catalysed by pyruvate kinase: pykF, pykA.
* 2-Oxoglutarate <=> Succinyl-CoA. 2-Oxoglutarate + CoA + NAD+ <=> Succinyl-CoA + CO2 + NADH + H+ (R08549, EC 1.2.1.105). Catalysed by 2-oxoglutarate dehydrogenase E1 component: sucA; dihydrolipoyl dehydrogenase: lpdA; 2-oxoglutarate dehydrogenase E2 component (dihydrolipoamide succinyltransferase): sucB.
* D-Glutamate <=> D-Glutamine. D-Glutamine + H2O <=> D-Glutamate + Ammonia (R01579, EC 3.5.1.2). Catalysed by glutaminase: ybaS, yneH.
* L-Glutamine <=> D-Glutamine (R00579, EC 5.1.1.10). Catalysed by amino-acid racemase: ygeA.

The pathway described above: Metabolic pathways - Shigella flexneri 301 (serotype 2a)
KEGG pathway sfl01100
